Pyruvate metabolism in Saccharomyces cerevisiae S288C
Subsystem of The Consensus Genome-Scale Metabolic Model of Yeast (hongzhonglu/digital_cell_course), a genome-scale metabolic model of Saccharomyces cerevisiae S288C. It holds 13 reactions and 18 genes.

1. acetyl-CoA synthetase, EC 6.2.1.1
   acetate + ATP + coenzyme A => acetyl-CoA + AMP + diphosphate  (cytoplasm)
   Genes: ACS1 or ACS2
   Evidence: PMID 8910545

2. acetyl-CoA synthetase nuclear, EC 6.2.1.1
   acetate + ATP + coenzyme A => acetyl-CoA + AMP + diphosphate  (nucleus)
   Genes: ACS2
   Evidence: PMID 16857587

3. homocitrate synthase, EC 2.3.3.14
   2-oxoglutarate + acetyl-CoA + H2O => coenzyme A + H+ + homocitrate  (nucleus)
   Genes: LYS21 or LYS20
   Note: MetaNetX ID curated (PR #220)

4. aldehyde dehydrogenase (acetylaldehyde, NADP), EC 1.2.1.5
   acetaldehyde + H2O + NADP(+) => acetate + 2 H+ + NADPH  (mitochondrion)
   Genes: ALD5 or ALD4
   Evidence: PMID 15256563

5. L-lactaldehyde:NADP+ 1-oxidoreductase, EC 1.1.1.-, 1.1.1.21, 1.1.1.265, 1.1.1.283
   H+ + methylglyoxal + NADPH => (S)-lactaldehyde + NADP(+)  (cytoplasm)
   Genes: GRE3 or GRE2
   Evidence: PMID 12722185

6. malic enzyme (NAD), EC 1.1.1.38
   (S)-malate + NAD => carbon dioxide + NADH + pyruvate  (mitochondrion)
   Genes: MAE1
   Evidence: PMID 9603875, 15491864, 22851014

7. (R)-2-hydroxyglutarate:pyruvate oxidoreductase, EC 1.1.99.40
   pyruvate + 2-hydroxyglutarate => (R)-lactate + 2-oxoglutarate  (mitochondrion)
   Genes: DLD2 or DLD3

8. (R)-lactate:ferricytochrome-c 2-oxidoreductase, EC 1.1.2.4, 1.1.99.-
   (R)-lactate + 2 ferricytochrome c => 2 ferrocytochrome c + pyruvate  (mitochondrion)
   Genes: (DLD2 and CYC7) or (DLD2 and CYC1)
   Note: MetaNetX ID curated (PR #220)

9. homocitrate synthase, EC 2.3.3.14
   2-oxoglutarate + acetyl-CoA + H2O => coenzyme A + H+ + homocitrate  (mitochondrion)
   Genes: LYS21 or LYS20
   Note: MetaNetX ID curated (PR #220)

10. (R)-lactate:ferricytochrome-c 2-oxidoreductase, EC 1.1.2.4, 1.1.99.-
   (R)-lactate [cytoplasm] + 2 ferricytochrome c [mitochondrion] => 2 ferrocytochrome c [mitochondrion] + pyruvate [cytoplasm]
   Genes: (DLD1 and CYC7) or (DLD1 and CYC1) or (CYC7 and DLD3) or (DLD3 and CYC1)
   Note: MetaNetX ID curated (PR #220)

11. pyruvate carboxylase, EC 6.4.1.1
   ATP + bicarbonate + pyruvate => ADP + H+ + oxaloacetate + phosphate  (cytoplasm)
   Genes: PYC2 or PYC1

12. hydroxyacylglutathione hydrolase, EC 3.1.2.6
   (R)-S-lactoylglutathione + H2O => (R)-lactate + glutathione + H+  (cytoplasm)
   Genes: GLO2

13. lactoylglutathione lyase, EC 4.4.1.5
   glutathione + methylglyoxal => (R)-S-lactoylglutathione  (cytoplasm)
   Genes: GLO1